Reactions with no subsystem in an organism or community that the file does not name (part 16 of 16)
Subsystem of metaCyc (sthiele/pyasp), a genome-scale metabolic model of an organism or community that the file does not name. It holds 3270 reactions.

3027. FMN-RED-RXN
   NAD(P)H: HNAD(P)+ + an oxidized flavoprotein (FMN): <-> NAD(P)+: + a reduced flavoprotein (FMNH2):  (CCO-CYTOSOL)

3028. 5.3.1.23-RXN (_5.3.1.23-RXN)
   5-methylthioribose-1-phosphate: C6H11O7PS <-> 5-methylthioribulose-1-phosphate: C6H11O7PS  (CCO-CYTOSOL)

3029. 3-oxosteroid delta5-delta4-isomerase (STEROID-DELTA-ISOMERASE-RXN)
   a 3-oxo-delta5-steroid: C19H27OR <-> a 3-oxo-delta4-steroid: C19H27OR  (CCO-CYTOSOL)

3030. 1.21.4.1-RXN (_1.21.4.1-RXN)
   5-aminopentanoate: C5H11NO2 + (R)-lipoate: C8H13O2S2 <-> dihydrolipoate: C8H15O2S2 + D-proline: C5H9NO2  (CCO-CYTOSOL)

3031. RXN-10452
   (-)-jasmonate: C12H17O3 + OH-: HO <-> an 11-hydroxyjasmonate: C12H18O4  (CCO-CYTOSOL)

3032. 4.2.2.17-RXN (_4.2.2.17-RXN)
   an inulin: C18H32O16 <-> an inulin: C18H32O16 + alpha-D-fructofuranose beta-D-fructofuranose 1,2':1,2'-dianhydride: C12H20O10  (CCO-CYTOSOL)

3033. 4.2.2.18-RXN (_4.2.2.18-RXN)
   an inulin: C18H32O16 <-> an inulin: C18H32O16 + alpha-D-fructofuranose beta-D-fructofuranose 1,2':2,3'-dianhydride: C11H18O9  (CCO-CYTOSOL)

3034. 2.3.2.10-RXN (_2.3.2.10-RXN)
   UDP-N-acetylmuramoyl-L-alanyl-gamma-D-glutamyl-L-lysyl-D-alanyl-D-alanine: C40H62N9O26P2 + L-alanyl-tRNAala: C3H7NOtRNAala <-> UDP-N-acetylmuramoyl-L-alanyl-D-glutamyl-N6-(L-alanyl)-L-lysyl-D-alanyl-D-alanine: C43H67N10O27P2 + tRNAala:  (CCO-CYTOSOL)

3035. L-alanyl-tRNA:phosphatidylglycerol alanyltransferase (ALANYLPHOSPHATIDYLGLYCEROL-SYNTHASE-RXN)
   L-alanyl-tRNAala: C3H7NOtRNAala + an L-1-phosphatidyl-glycerol: C8H12O10R12P <-> tRNAala: + 3-O-L-alanyl-1-O-phosphatidylglycerol: C11H16NO11R12P  (CCO-CYTOSOL)

3036. 3.2.1.162-RXN (_3.2.1.162-RXN)
   lambda-carrageenan: <-> lambda-carrageenan: + alpha-D-Galp2,6S2-(1->3)-beta-D-Galp2S-(1->4)-alpha-D-Galp2,6S2-(1->3)-D-Galp2S:  (CCO-CYTOSOL)

3037. N,N-Dimethylaniline-N-oxide formaldehyde-lyase (DIMETHYLANILINE-N-OXIDE-ALDOLASE-RXN)
   nn-dimethylaniline-n-oxide: C8H11NO <-> formaldehyde: CH2O + N-methylaniline: C7H9N  (CCO-CYTOSOL)

3038. 2-Hydroxy-2-isopropylbutanedioate formaldehyde-lyase (KETOPANTOALDOLASE-RXN)
   2-dehydropantoate: C6H9O4 <-> formaldehyde: CH2O + 2-oxoisovalerate: C5H7O3  (CCO-CYTOSOL)

3039. Erythrulose-1-phosphate formaldehyde-lyase (KETOTETROSE-PHOSPHATE-ALDOLASE-RXN)
   erythrulose-1-phosphate: C4H7O7P <-> formaldehyde: CH2O + dihydroxyacetone phosphate: C3H5O6P  (CCO-CYTOSOL)

3040. 4.1.2.29-RXN (_4.1.2.29-RXN)
   5-dehydro-2-deoxy-D-gluconate 6-phosphate: C6H8O9P <-> malonate semialdehyde: C3H3O3 + dihydroxyacetone phosphate: C3H5O6P  (CCO-CYTOSOL)

3041. 2.6.1.32-RXN (_2.6.1.32-RXN)
   2-keto-3-methyl-valerate: C6H9O3 + L-valine: C5H11NO2 <-> L-isoleucine: C6H13NO2 + 2-oxoisovalerate: C5H7O3  (CCO-CYTOSOL)

3042. RXN0-6359
   a sulfurated sulfur donor: HRS + hydrogen cyanide: CHN <-> an unsulfurated sulfur acceptor: R + thiocyanate: CNS  (CCO-CYTOSOL)

3043. 4.1.2.39-RXN (_4.1.2.39-RXN)
   acetone cyanohydrin: C4H7NO <-> acetone: C3H6O + hydrogen cyanide: CHN  (CCO-CYTOSOL)

3044. RXN-9675
   2-hydroxy-2-methylbutyronitrile: C5H9NO <-> methyl ethyl ketone: C4H8O + hydrogen cyanide: CHN  (CCO-CYTOSOL)

3045. RXN-9690
   angelicin: C11H6O3 <-> sphondin: C12H8O4  (CCO-CYTOSOL)

3046. RXN-9692
   sphondin: C12H8O4 <-> pimpinellin: C13H10O5  (CCO-CYTOSOL)

3047. RXN-9691
   angelicin: C11H6O3 <-> pimpinellin: C13H10O5  (CCO-CYTOSOL)

3048. RXN-8247
   nicotinate: C6H4NO2 + N-methyl-delta1-pyrrolinium cation: C5H10N <-> (S)-nicotine: C10H15N2  (CCO-CYTOSOL)

3049. RXN0-5419
   a non-methylated ribosomal protein L11: + S-adenosyl-L-methionine: C15H23N6O5S <-> a methylated ribosomal protein L11: + S-adenosyl-L-homocysteine: C14H20N6O5S  (CCO-CYTOSOL)

3050. RXN-10028
   demethylated 7,8-dihydromethanopterin: C28H34N6O16P + 2 S-adenosyl-L-methionine: C15H23N6O5S <-> dihydromethanopterin: C30H40N6O16P + 2 S-adenosyl-L-homocysteine: C14H20N6O5S  (CCO-CYTOSOL)

3051. 5.1.2.3-RXN (_5.1.2.3-RXN)
   (S)-3-hydroxybutanoyl-CoA: C25H38N7O18P3S <-> (R)-3-hydroxybutanoyl-CoA: C25H38N7O18P3S  (CCO-CYTOSOL)

3052. 1.13.11.44-RXN (_1.13.11.44-RXN)
   linoleate: C18H31O2 + oxygen: O2 <-> (9Z,12Z)-(7S,8S)-11-dihydroxyoctadeca-9,12-dienoate: C18H31O4  (CCO-CYTOSOL)

3053. 1.13.11.45-RXN (_1.13.11.45-RXN)
   linoleate: C18H31O2 + oxygen: O2 <-> (9Z,12Z)-(11S)-11-hydroperoxyoctadeca-9,12-dienoate: C18H31O4  (CCO-CYTOSOL)

3054. 1.13.11.47-RXN (_1.13.11.47-RXN)
   oxygen: O2 + 3-hydroxy-1H-quinolin-4-one: C9H6NO2 <-> carbon monoxide: CO + N-formylanthranilate: C8H6NO3  (CCO-CYTOSOL)

3055. 1.13.11.48-RXN (_1.13.11.48-RXN)
   oxygen: O2 + 3-hydroxy-2-methyl-1H-quinolin-4-one: C10H8NO2 <-> carbon monoxide: CO + N-acetylanthranilate: C9H8NO3  (CCO-CYTOSOL)

3056. 4.2.99.19-RXN (_4.2.99.19-RXN)
   coenzyme M: C2H5O3S2 + (R)-1,2-epoxypropane: C3H6O <-> 2-(R)-hydroxypropyl-CoM: C5H11O4S2  (CCO-CYTOSOL)

3057. 2.4.1.199-RXN (_2.4.1.199-RXN)
   a (1->6)-alpha-D-mannose-(1->6)alpha-D-mannosyl-oligosaccharide: + beta-D-mannosylphosphodecaprenol: C56H92O9P <-> a (1->6)-alpha-D-mannose-(1->6)alpha-D-mannosyl-oligosaccharide: + all-trans decaprenyl phosphate: C50H81O4P  (CCO-CYTOSOL)

3058. 3.2.1.164-RXN (_3.2.1.164-RXN)
   an arabinogalactan: <-> (1,6)-beta-galactobiose: C12H22O11 + L-galactose: C6H12O6  (CCO-CYTOSOL)

3059. 2.4.1.119-RXN (_2.4.1.119-RXN)
   a protein L-asparagine: C4H6N2O2Protein2 + oligosaccharide-diphosphodolichol: C168H278N2O77P2 <-> a glycoprotein with the oligosaccharide chain attached by N-glycosyl linkage to protein L-asparagine: C92H152N4O72Protein2 + dolichyl diphosphate: C80H131O7P2  (CCO-CYTOSOL)

3060. 4-Hydroxy-3-hexanone propanal-lyase (PROPIOIN-SYNTHASE-RXN)
   2 propanal: C3H6O <-> 4-hydroxyhexan-3-one: C6H12O2  (CCO-CYTOSOL)

3061. 2-oxalocrotonate tautomerase (RXN-8844)
   2-hydroxymuconate: C6H4O5 <-> 2-oxalocrotonate: C6H4O5  (CCO-CYTOSOL)

3062. 2-Methylpropanoyl-CoA CoA-carbonylmutase (ISOBUTYRYL-COA-MUTASE-RXN)
   isobutyryl-CoA: C25H38N7O17P3S <-> butyryl-CoA: C25H38N7O17P3S  (CCO-CYTOSOL)

3063. RXN0-1138
   an apo-GcvH protein: an apo-GcvH protein + a lipoyl-[acp]: C8H13Oa holo-[acp]S2 <-> H-Gcv-protein-(lipoyl)lysine: C8H13Oan apo-GcvH proteinS2 + a holo-[acp]: C14H25N3O8a holo-[acp]2PS  (CCO-CYTOSOL)

3064. 5.3.3.10-RXN (_5.3.3.10-RXN)
   5-carboxymethyl-2-hydroxymuconate: C8H5O7 <-> 5-carboxy-2-oxohept-3-enedioate: C8H5O7  (CCO-CYTOSOL)

3065. CAIE-RXN
   pre-cofactor: <-> cofactor:  (CCO-CYTOSOL)

3066. DODECEN-RXN
   12-oxo-cis-9-dodecenoate: C12H19O3 <-> 12-oxo-trans-10-dodecenoate: C12H19O3  (CCO-CYTOSOL)

3067. RXN-10454
   (-)-jasmonoyl-L-isoleucine: C18H28NO4 <-> (+)-7-iso-jasmonoyl-L-isoleucine: C18H28NO4  (CCO-CYTOSOL)

3068. RXN-10856
   7,8-dihydro-D-neopterin: C9H13N5O4 <-> 7,8-dihydromonapterin: C9H13N5O4  (CCO-CYTOSOL)

3069. RXN-10864
   strictosamide: C26H30N2O8 <-> camptothecin: C20H16N2O4  (CCO-CYTOSOL)

3070. RXN-10866
   2'-hydroxydaidzein: C15H10O5 <-> 3-(2,4-dihydroxyphenyl)-4,7-dihydroxycoumarin: C15H9O6  (CCO-CYTOSOL)

3071. RXN-11040
   Se-2: Se <-> selenocysteine: C3H6NO2Se  (CCO-CYTOSOL)

3072. RXN-11044
   selenocysteine: C3H6NO2Se <-> selenomethionine: C5H11NO2Se  (CCO-CYTOSOL)

3073. RXN-11041
   Se-2: Se <-> selenomethionine: C5H11NO2Se  (CCO-CYTOSOL)

3074. RXN-11043
   selenomethionine: C5H11NO2Se <-> dimethyl selenide: C2H6Se  (CCO-CYTOSOL)

3075. RXN-11249
   1-phenyl-7-(3,4-dihydroxyphenyl)-hepta-1,3-dien-5-one: C19H18O3 <-> 4-[(4E,6E)-3-oxo-7-phenylhepta-4,6-dien-1-yl]cyclohexa-3,5-diene-1,2-dione: C19H16O3  (CCO-CYTOSOL)

3076. RXN-11250
   4-[(4E,6E)-3-oxo-7-phenylhepta-4,6-dien-1-yl]cyclohexa-3,5-diene-1,2-dione: C19H16O3 <-> anigorufone: C19H11O2  (CCO-CYTOSOL)

3077. RXN-3241
   2-oxindole-3-acetate: C10H8NO3 <-> a 2-oxindole-3-acetyl-hexose: C16H19NO8  (CCO-CYTOSOL)

3078. RXN-5102
   (-)-alpha-terpineol: C10H18O <-> 1,8-cineole: C10H18O  (CCO-CYTOSOL)

3079. RXN-8062
   tetrahydrocorphinate: C42H47N6O14Ni <-> factor F430 seco-precursor: C42H47N6O14Ni  (CCO-CYTOSOL)

3080. RXN-8069
   tetrahydrocorphinate: C42H47N6O14Ni <-> factor F430 seco-precursor: C42H47N6O14Ni  (CCO-CYTOSOL)

3081. RXN-8345
   a lipid gamma-linolenoyl group: C18H29OR <-> di-homo-gamma-linolenate: C20H33O2  (CCO-CYTOSOL)

3082. RXN-8682
   (+)-pinoresinol: C20H22O6 <-> (-)-pinoresinol: C20H22O6  (CCO-CYTOSOL)

3083. RXN-8886
   dammarenediol-II: C30H52O2 <-> ginsenoside Rd: C48H82O18  (CCO-CYTOSOL)

3084. RXN-9127
   malonyl-CoA: C24H33N7O19P3S <-> methylphoracetophenone: C9H9O4  (CCO-CYTOSOL)

3085. Cinchoninone epimerase (RXN-9213)
   cinchonidinone: C19H20N2O <-> cinchoninone: C19H20N2O  (CCO-CYTOSOL)

3086. RXN-9387
   L-5-benzyl-hydantoin: C10H10N2O2 <-> D-5-benzyl-hydantoin: C10H10N2O2  (CCO-CYTOSOL)

3087. RXN-9687
   umbelliferone: C9H6O3 <-> osthenol: C14H14O3  (CCO-CYTOSOL)

3088. RXN-9688
   osthenol: C14H14O3 <-> (+)-columbianetin: C14H14O4  (CCO-CYTOSOL)

3089. RXN-9737
   3-S-methylthiopropionate: C4H7O2S <-> methanethiol: CH4S + acrylate: C3H3O2  (CCO-CYTOSOL)

3090. RXN-9924
   beta-amyrin: C30H50O <-> avenacin: C55H83NO21  (CCO-CYTOSOL)

3091. RXN0-1842
   a phospholipid: C5H6O8R1R2R3P + KDO2-lipid A: C110H196N2O39P2 <-> a glycerol ester: C4H7O4R + hepta-acylated KDO2-lipid A: C110H204N2O26P2  (CCO-CYTOSOL)

3092. RXN0-2625
   a mismatched DNA base pair: <-> a properly matched DNA base pair:  (CCO-CYTOSOL)

3093. RXN0-4581
   an L-1-phosphatidyl-ethanolamine: C7H12NO8R1R2P + alpha-KDO-(2->4)-alpha-KDO-(2->6)-lipid IVA: C84H148N2O37P2 <-> a 1,2-diacylglycerol: C5H6O5R1R2 + phosphatidylethanolamine-KDO2-lipidA: C86H154N3O40P3  (CCO-PERI-BAC)

3094. oligosaccharide glycerophosphotransferase (PGLYCEROLTRANSI-RXN)
   an MDO-O-glucose: C12H21O11R + an L-1-phosphatidyl-glycerol: C8H12O10R12P <-> a 1,2-diacylglycerol: C5H6O5R1R2 + an MDO-6-(glycerophospho)-D-glucose: C15H28O16R1P  (CCO-PERI-BAC)

3095. RXN0-5294
   Lipid A-core: C162H285N2O89P4 + colanic acid: <-> MLPS:  (CCO-CYTOSOL)

3096. RXN0-5435
   pre-crRNA: <-> crRNA:  (CCO-CYTOSOL)

3097. RXN0-5460
   P-DPD: C5H7O7P <-> 2-phosphoglycolate: C2H2O6P + an unknown C3 fragment:  (CCO-CYTOSOL)

3098. RXN1A0-6321
   2 dihydrokalafungin: C16H13O6 <-> actinorhodin intermediate: C32H26O12  (CCO-CYTOSOL)

3099. RXN66-148
   4-(methylamino)-1-(3-pyridyl)-1-butanone: C10H15N2O <-> 4-oxo-4-(3-pyridyl)-butanoate: C9H8NO3  (CCO-CYTOSOL)

3100. RXNQT-4354
   indole-3-carbinol: C9H9NO <-> methyl indole-3-carboxylate: C10H9NO2  (CCO-CYTOSOL)

3101. Cuprous Oxidase (Cu+1) (RXN0-2945)
   4 Cu+: Cu + 4 H+: H + oxygen: O2 <-> 4 Cu2+: Cu + 2 H2O: H2O  (CCO-PERI-BAC)

3102. THTOREDUCT-RXN
   tetrahydrothiophene 1-oxide: C4H8OS + a reduced electron acceptor: H2an oxidized electron acceptor <-> tetrahydrothiophene: C4H8S + an oxidized electron acceptor: + H2O: H2O  (CCO-PERI-BAC)

3103. RXN0-6371
   an aldose: C2H3O2R + an oxidized electron acceptor: <-> an aldonate: + a reduced electron acceptor: H2an oxidized electron acceptor  (CCO-PERI-BAC)

3104. RXN0-5407
   peptidoglycan DAP-DAP crosslink: C33H53N9O16R1R2 + H2O: H2O <-> peptidoglycan tripeptide, glycan chain 1: C15H25N4O8R1 + peptidoglycan tetrapeptide, glycan chain 2: C18H30N5O9R2  (CCO-PERI-BAC)

3105. 2.1.1.63-RXN (_2.1.1.63-RXN)
   a protein L-cysteine: C3H6N2OProtein2S + a DNA containing 6-O-methylguanine: <-> a protein-S-methyl-L-cysteine: C5H8N2O2Protein2S + DNA (without 6-O-methylguanine):  (CCO-CYTOSOL)

3106. RXN-4101
   24-methylenecycloartenol: C31H52O + a demethylated methyl acceptor: R <-> cycloeucalenol: C30H50O + a methylated methyl acceptor: CH3R  (CCO-CYTOSOL)

3107. RXN-4181
   24-methylenelophenol: C29H48O + a demethylated methyl acceptor: R <-> episterol: C28H46O + a methylated methyl acceptor: CH3R  (CCO-CYTOSOL)

3108. RXN-4208
   24-ethylidenelophenol: C30H50O + a demethylated methyl acceptor: R <-> avenasterol: C29H48O + a methylated methyl acceptor: CH3R  (CCO-CYTOSOL)

3109. alpha-meroacyl transferase (RXN1G-576)
   an alpha-meroacyl-[pks13-n-ppb]: CH3a polyketide synthase PKS13 <-> an alpha-meroacyl-[pks13-ks]:  (CCO-CYTOSOL)

3110. cis-methoxy-meroacyl transferase (RXN1G-697)
   a cis-methoxy-meroacyl-[pks13-n-ppb]: <-> a cis-methoxy-meroacyl-[pks13-ks]:  (CCO-CYTOSOL)

3111. trans-methoxy-meroacyl transferase (RXN1G-865)
   a trans-methoxy-meroacyl-[pks13-n-ppb]: <-> a trans-methoxy-meroacyl-[pks13-ks]:  (CCO-CYTOSOL)

3112. cis-keto-meroacyl-transferase (RXN1G-866)
   a cis-keto-meroacyl-[pks13-n-ppb]: <-> a cis-keto-meroacyl-[pks13-ks]:  (CCO-CYTOSOL)

3113. trans-keto-meroacyl transferase (RXN1G-867)
   a trans-keto-meroacyl-[pks13-n-ppb]: <-> a trans-keto-meroacyl-[pks13-ks]:  (CCO-CYTOSOL)

3114. RXN1A0-6302
   a 3,5,7,9,11,13,15-hepta-oxo-hexadecanoyl-[PKS-acp]: C16H17O8a polyketide synthase containing an [acp] domain <-> a (1'-hydroxy-3',5'-dioxo-2'-(3''-oxobutanoyl)cyclohexyl)-3,5-dioxohexanethioate-[PKS-acp]: C16H17O8a polyketide synthase containing an [acp] domain  (CCO-CYTOSOL)

3115. (gamma-L-glutamyl)-1-N-(4-hydroxymethylphenyl)hydrazine:(acceptor) gamma-glutamyltransferase (AGARITINE-GAMMA-GLUTAMYLTRANSFERASE-RXN)
   agaritine: C12H17N3O4 + a non-glutamylated glutamyl acceptor: <-> a gamma-glutamylated glutamyl acceptor: C5H9N2O3R + 4-hydroxymethylphenylhydrazine: C7H10N2O  (CCO-CYTOSOL)

3116. L-lysyl-tRNA:phosphatidylglycerol 3-O-lysyltransferase (LYSYLTRANSFERASE-RXN)
   an L-1-phosphatidyl-glycerol: C8H12O10R12P + L-lysyl-tRNAlys: C6H15N2OtRNAlys <-> 3-phosphatidyl-1'-(3'-O-L-lysyl)glycerol: C14H25N2O11R12P + tRNAlys:  (CCO-CYTOSOL)

3117. 2.4.1.95-RXN (_2.4.1.95-RXN)
   2 bilirubin-glucuronoside: C39H42N4O12 <-> bilirubin-bisglucuronoside: C45H50N4O18 + bilirubin: C33H34N4O6  (CCO-CYTOSOL)

3118. (1-6)-alpha-D-glucan:(1-6)-alpha-D-glucan 6-alpha-D-[1-6alpha-D-glucano]-transferase (cyclizing) (RXN-11110)
   a 1-6-alpha-linear-glucan: <-> a cycloisomaltooligosaccharide:  (CCO-CYTOSOL)

3119. RXN0-2622
   DNA with lesion: <-> DNA with lesion resolved through Rec-mediated pathway:  (CCO-CYTOSOL)

3120. RXN0-5509
   an mRNA: <-> a single-stranded RNA: + a single-stranded RNA:  (CCO-CYTOSOL)

3121. Enterobacter ribonuclease (RXN0-6381)
   an mRNA: <-> a single-stranded RNA: + a single-stranded RNA:  (CCO-CYTOSOL)

3122. 3.1.26.12-RXN (_3.1.26.12-RXN)
   RNase E degradation substrate mRNA: <-> a single-stranded RNA: + a single-stranded RNA:  (CCO-CYTOSOL)

3123. 3.1.26.3-RXN (_3.1.26.3-RXN)
   RNase III mRNA processing substrate: <-> RNase III processing product mRNA: + 2 a single-stranded RNA:  (CCO-CYTOSOL)

3124. RXN0-6521
   RNase E mRNA processing substrate: <-> RNase E processing product mRNA: + a single-stranded RNA:  (CCO-CYTOSOL)

3125. RXN0-6522
   9S rRNA: <-> 5S rRNA: + 2 a single-stranded RNA:  (CCO-CYTOSOL)

3126. RXN0-6523
   RNase G degradation substrate mRNA: <-> 2 a single-stranded RNA:  (CCO-CYTOSOL)

3127. RXN0-6528
   YhaV endonuclease degradation substrate mRNA: <-> 2 a single-stranded RNA:  (CCO-CYTOSOL)

3128. RXN0-6529
   YhaV endonuclease degradation substrate rRNA: <-> 2 a single-stranded RNA:  (CCO-CYTOSOL)

3129. 3.1.27.6-RXN (_3.1.27.6-RXN)
   an mRNA: <-> 2 a single-stranded RNA:  (CCO-CYTOSOL)

3130. RXN0-6526
   23S rRNA: <-> 2 a single-stranded RNA:  (CCO-CYTOSOL)

3131. RXN0-6527
   rRNA: <-> 2 a single-stranded RNA:  (CCO-CYTOSOL)

3132. RXN0-2941
   DNA containing a recognition site: <-> Cleaved DNA:  (CCO-CYTOSOL)

3133. RXN0-2942
   DNA containing a recognition site: <-> DNA Cleaved at Recognition Site:  (CCO-CYTOSOL)

3134. 3.1.22.4-RXN (_3.1.22.4-RXN)
   DNA combined with exogenous DNA to form a recombinational junction: <-> resolution of recombinational junction formation of two intact strands:  (CCO-CYTOSOL)

3135. RXN0-2621
   DNA with lesion: <-> DNA without lesion:  (CCO-CYTOSOL)

3136. 3.1.26.5-RXN (_3.1.26.5-RXN)
   a tRNA precursor with a 5' extension and a short 3' extension: + a tRNA precursor: <-> a tRNA precursor with a short 3' extension:  (CCO-CYTOSOL)

3137. 3.2.1.132-RXN (_3.2.1.132-RXN)
   a partially acetylated chitosan: C34H59N5O21R1R2 <-> a partially acetylated chitosan fragment: C14H25N2O8R2R1 + a partially acetylated chitosan fragment: C14H25N2O8R2R1  (CCO-CYTOSOL)

3138. 3.2.1.152-RXN (_3.2.1.152-RXN)
   alpha-D-mannosyl-(1->6)-beta-D-mannosyl-(1->4)-beta-D N-acetylglucosaminyl-(1->4)-beta-D-N-acetylglucosaminyl-glycoprotein: <-> glycoprotein-alpha-D-mannosyl-(1->6)-D-mannose: + beta-D-N acetylglucosaminyl-(1->4)-beta-D-N-acetylglucosaminyl-glycoprotein:  (CCO-CYTOSOL)

3139. 3.2.1.157-RXN (_3.2.1.157-RXN)
   an iota carrageenan: <-> a short chain iota carrageenan:  (CCO-CYTOSOL)

3140. 3.2.1.158-RXN (_3.2.1.158-RXN)
   an agarose: <-> agarotetraose:  (CCO-CYTOSOL)

3141. 3.2.1.159-RXN (_3.2.1.159-RXN)
   a neoagaro-oligosaccharide: <-> 3,6-anhydro-L-galactose: C6H10O5 + D-galactose: C6H12O6  (CCO-CYTOSOL)

3142. C1A heparanase (RXN-11553)
   heparan sulfate containing a glucuronate--N,3-O-disulfo-D-glucosamine disaccharide: C12H17NO17R1R2S2 <-> short heparan sulfate fragments: C14H19NO18R1R2S2  (CCO-CYTOSOL)

3143. RXN-11554
   heparan sulfate containing a glucuronate--N,6-O-disulfo-D-glucosamine disaccharide: C12H17NO17R1R2S2 <-> short heparan sulfate fragments: C14H19NO18R1R2S2  (CCO-CYTOSOL)

3144. RXN0-5190
   a peptidoglycan polymer: C90H146N7O26RP2 <-> a peptidoglycan polymer with GlcNAc end: C8H14NO5R2 + a peptidoglycan polymer with 1,6-anhydromuropeptide end: C11H15NO5R3R1  (CCO-CYTOSOL)

3145. 3.4.21.104-RXN (_3.4.21.104-RXN)
   complement component protein C4: <-> complement component protein C4a: + complement component protein C4b:  (CCO-CYTOSOL)

3146. 3.4.21.42-RXN (_3.4.21.42-RXN)
   complement component protein C4: <-> complement component protein C4a: + complement component protein C4b:  (CCO-CYTOSOL)

3147. 3.4.21.105-RXN (_3.4.21.105-RXN)
   type-1 transmemberane domains: <-> cleaved type-1 transmemberane domains:  (CCO-CYTOSOL)

3148. 3.4.21.111-RXN (_3.4.21.111-RXN)
   an ester of hydrophobic-amino acids: <-> a non-polar amino acid: + a non-polar amino acid:  (CCO-CYTOSOL)

3149. 3.4.21.113-RXN (_3.4.21.113-RXN)
   an NS3-NS4A-NS4B-NS5A-NS5B-polyprotein: <-> an NS5B protein: + an NS5A protein: + an NS4B protein: + an NS4A protein: + an NS3 polyprotein peptidase:  (CCO-CYTOSOL)

3150. 3.4.21.114-RXN (_3.4.21.114-RXN)
   an Equine arteritis virus replicase polyprotein 1ab: <-> an Equine arteritis virus non-structural protein 8: + an Equine arteritis virus non-structural protein 7: + an Equine arteritis virus non-structural protein 6: + an Equine arteritis virus non-structural protein 5: + an Equine arteritis virus non-structural protein 12: + an Equine arteritis virus non-structural protein 11: + an Equine arteritis virus RNA-directed RNA polymerase: + an Equine arteritis virus helicase:  (CCO-CYTOSOL)

3151. equine arterivirus serine peptidase (RXN-8706)
   an Equine arteritis virus replicase polyprotein 1a: <-> an Equine arteritis virus non-structural protein 12: + an Equine arteritis virus non-structural protein 11: + an Equine arteritis virus RNA-directed RNA polymerase: + an Equine arteritis virus helicase:  (CCO-CYTOSOL)

3152. 3.4.21.115-RXN (_3.4.21.115-RXN)
   an IPNV structural polyprotein pVP2-VP4-VP3: <-> an IPNV protease VP4: + an IPNV capsid assembly protein VP3: + an IPNV capsid protein pVP2:  (CCO-CYTOSOL)

3153. 3.4.21.116-RXN (_3.4.21.116-RXN)
   a SpoIVB peptidase Precursor: <-> a SpoIVB peptidase:  (CCO-CYTOSOL)

3154. 3.4.21.119-RXN (_3.4.21.119-RXN)
   a renin-2 precursor: <-> a renin-2 light chain: + a renin-2 heavy chain:  (CCO-CYTOSOL)

3155. 3.4.21.21-RXN (_3.4.21.21-RXN)
   a factor X: <-> a factor Xa:  (CCO-CYTOSOL)

3156. 3.4.21.22-RXN (_3.4.21.22-RXN)
   a factor X: <-> a factor Xa:  (CCO-CYTOSOL)

3157. 3.4.24.58-RXN (_3.4.24.58-RXN)
   a factor X: <-> a factor Xa:  (CCO-CYTOSOL)

3158. 3.4.21.27-RXN (_3.4.21.27-RXN)
   a factor IX: <-> a factor IXa:  (CCO-CYTOSOL)

3159. activated blood-coagulation factor XI (RXN-10791)
   a factor IX: <-> a factor IXa:  (CCO-CYTOSOL)

3160. 3.4.21.38-RXN (_3.4.21.38-RXN)
   a factor VII: <-> a factor VIIa:  (CCO-CYTOSOL)

3161. 3.4.21.43-RXN (_3.4.21.43-RXN)
   a complement 5 alpha chain: <-> a C5a anaphylatoxin: + a complement C5 alpha' chain:  (CCO-CYTOSOL)

3162. 3.4.21.47-RXN (_3.4.21.47-RXN)
   a complement 5 alpha chain: <-> a C5a anaphylatoxin: + a complement C5 alpha' chain:  (CCO-CYTOSOL)

3163. 3.4.21.110-RXN (_3.4.21.110-RXN)
   a C5a anaphylatoxin: <-> a cleaved C5a anaphylatoxin (inactivated):  (CCO-CYTOSOL)

3164. 3.4.21.5-RXN (_3.4.21.5-RXN)
   a fibrinogen: <-> a fibrin: + a fibrinopeptide A: + a fibrinopeptide B:  (CCO-CYTOSOL)

3165. 3.4.21.95-RXN (_3.4.21.95-RXN)
   a factor V: <-> a factor Va:  (CCO-CYTOSOL)

3166. Hageman factor (activated) (RXN-10789)
   a factor XI: <-> a factor XIa:  (CCO-CYTOSOL)

3167. MASP-2 (RXN-7940)
   complement component protein C2: <-> complement component protein C2a: + complement component protein C2b:  (CCO-CYTOSOL)

3168. MASP-2 (RXN-7943)
   complement component protein C2: <-> complement component protein C2a: + complement component protein C2b:  (CCO-CYTOSOL)

3169. aqualysin 1 (RXN-8708)
   an ester of aromatic amino acids: <-> an aromatic amino acid: C2H4NO2R + an aromatic amino acid: C2H4NO2R  (CCO-CYTOSOL)

3170. 3.4.22.66-RXN (_3.4.22.66-RXN)
   a Norovirus ORF1 protein: <-> a protein p48: + an NTPase: + a protein p22: + a 3C-like protease: + an RNA-directed RNA polymerase:  (CCO-CYTOSOL)

3171. 3.4.22.68-RXN (_3.4.22.68-RXN)
   a small ubiquitin-like modifier (SUMO) propeptide: <-> a mature small ubiquitin-like modifier (SUMO) peptide:  (CCO-CYTOSOL)

3172. 3C-like protease (RXN-11138)
   a protein with sequence TSAVLQSGFRK-NH2: <-> a protein with-sequence TSAVLQ: + a protein with sequence SGFRK-NH2:  (CCO-CYTOSOL)

3173. 3C-like protease (RXN-11144)
   a protein with sequence SGVTFQGKFKK: <-> a protein with sequence SGVFTQ: + a protein with sequence GKFKK:  (CCO-CYTOSOL)

3174. 3.4.23.15-RXN (_3.4.23.15-RXN)
   an angiotensinogen: <-> an angiotensin I:  (CCO-CYTOSOL)

3175. 3.4.23.38-RXN (_3.4.23.38-RXN)
   a hemoglobin: <-> a globin fragment: + ferriprotoporphyrin IX: C34H30N4O4Fe  (CCO-CYTOSOL)

3176. 3.4.23.39-RXN (_3.4.23.39-RXN)
   a hemoglobin: <-> a globin fragment: + ferriprotoporphyrin IX: C34H30N4O4Fe  (CCO-CYTOSOL)

3177. HERV K10 endopeptidase (RXN-11145)
   an authentic SQNY-PIVQ cleavage site: <-> a mature P17 matrix: + a p24 capsid protein:  (CCO-CYTOSOL)

3178. RXN-11154
   a precursor of large subunit of hydrogenase 3 with C terminal 32 amino acids: <-> a precursor of hydrogenase 3: + a C terminal 32 aminoacid peptide:  (CCO-CYTOSOL)

3179. 3.4.24.86-RXN (_3.4.24.86-RXN)
   TNF-alpha: <-> cleaved TNF-alpha:  (CCO-CYTOSOL)

3180. RVV-V (RXN-10792)
   a protein C: <-> an activated protein C:  (CCO-CYTOSOL)

3181. ADAMTS VWF cleaving metalloprotease (RXN-11137)
   a von willebrand factor: <-> a degraded product of von willebrand factor:  (CCO-CYTOSOL)

3182. RXN0-2604
   a DNA with unresolved recombinational or Holliday junctions, created by RecA: <-> a DNA segment:  (CCO-CYTOSOL)

3183. RXN0-5100
   a DNA segment: <-> a DNA segment in reverse orientation:  (CCO-CYTOSOL)

3184. DEOXYRIBODIPYRIMIDINE-PHOTOLYASE-RXN
   a DNA cyclobutadipyrimidine: <-> a DNA pair of adjacent pyrimidines: C18H20N4O14R1R2R3RP2  (CCO-CYTOSOL)

3185. (6-4) PHR (RXN-10771)
   (6-4) photoproduct (in DNA): C18H20N4O14R1R2RR3P2 <-> a DNA pair of adjacent pyrimidines: C18H20N4O14R1R2R3RP2  (CCO-CYTOSOL)

3186. 4.2.2.15-RXN (_4.2.2.15-RXN)
   an N-acetylneuraminate glycoside: <-> 2,7-anhydro-alpha-N-acetylneuraminate: C11H16NO8 + an alpha-sialyl group:  (CCO-CYTOSOL)

3187. 4.2.2.19-RXN (_4.2.2.19-RXN)
   dermatan sulfate: C14H19NO18R1R2S2 <-> 4-deoxy-beta-D-gluc-4-enuronosyl-(1,3)-N-acetyl-D-galactosamine 4-sulfate: C14H19NO14S  (CCO-CYTOSOL)

3188. 4.2.2.20-RXN (_4.2.2.20-RXN)
   chondroitin sulfate A: C14H20NO15R1R2S <-> 4-deoxy-beta-D-gluc-4-enuronosyl-(1,3)-N-acetyl-D-galactosamine 4-sulfate: C14H19NO14S  (CCO-CYTOSOL)

3189. 4.2.2.21-RXN (_4.2.2.21-RXN)
   chondroitin sulfate A: C14H20NO15R1R2S <-> chondroitin sulfate A: C14H20NO15R1R2S + 4-deoxy-beta-D-gluc-4-enuronosyl-(1,3)-N-acetyl-D-galactosamine 4-sulfate: C14H19NO14S  (CCO-CYTOSOL)

3190. 4.2.2.5-RXN (_4.2.2.5-RXN)
   chondroitin sulfate A: C14H20NO15R1R2S <-> 4-deoxy-beta-D-gluc-4-enuronosyl-(1,3)-N-acetyl-D-galactosamine 4-sulfate: C14H19NO14S  (CCO-CYTOSOL)

3191. RXN0-2601
   a damaged DNA pyrimidine: <-> a DNA containing a apyrimidinic site:  (CCO-CYTOSOL)

3192. L-cysteine sulfoxide lyase (ALLIIN-LYASE-RXN)
   an S-alkyl-L-cysteine S-oxide: C3H5NO3RS <-> an S-alkylsulfenate: HORS + 2-aminoacrylate: C3H4NO2  (CCO-CYTOSOL)

3193. 4-HYDROXYPROLINE-EPIMERASE-RXN (_4-HYDROXYPROLINE-EPIMERASE-RXN)
   trans-4-hydroxy-L-proline: C5H9NO3 <-> cis-4-hydroxy-D-proline: C5H9NO3  (CCO-CYTOSOL)

3194. 5.1.1.15-RXN (_5.1.1.15-RXN)
   L-2-amino-hexano-6-lactam: C6H13N2O <-> D-2-amino-hexano-6-lactam: C6H13N2O  (CCO-CYTOSOL)

3195. N-acetyl-alpha-neuraminate 2-epimerase (RXN0-5329)
   alpha-N-acetylneuraminate: C11H18NO9 <-> beta-N-acetylneuraminate: C11H18NO9  (CCO-CYTOSOL)

3196. L-Threonine racemase (THREONINE-RACEMASE-RXN)
   L-threonine: C4H9NO3 <-> D-threonine: C4H9NO3  (CCO-CYTOSOL)

3197. RXN0-5285
   L-idarate: C6H8O8 <-> D-glucarate: C6H8O8  (CCO-CYTOSOL)

3198. 2.3.1.98-RXN (_2.3.1.98-RXN)
   D-glucarate: C6H8O8 + chlorogenate: C16H17O9 <-> 2-O-caffeoylglucarate: C15H14O11 + L-quinate: C7H11O6  (CCO-CYTOSOL)

3199. 5.1.3.20-RXN (_5.1.3.20-RXN)
   ADP-D-glycero-beta-D-manno-heptose: C17H25N5O16P2 <-> ADP-L-glycero-beta-D-manno-heptose: C17H25N5O16P2  (CCO-CYTOSOL)

3200. 5.1.3.23-RXN (_5.1.3.23-RXN)
   UDP-2,3-diacetamido-2,3-dideoxy-alpha-D-glucuronate: C19H25N4O18P2 <-> UDP-2,3-diacetamido-2,3-dideoxy-alpha-D-mannuronic acid: C19H25N4O18P2  (CCO-CYTOSOL)

3201. 5.1.3.9-RXN (_5.1.3.9-RXN)
   N-acyl-D-glucosamine 6-phosphate: C7H13NO9RP <-> N-acyl-D-mannosamine 6-phosphate: C7H13NO9RP  (CCO-CYTOSOL)

3202. Cellobiose 2-epimerase (CELLOBIOSE-EPIMERASE-RXN)
   cellobiose: C12H22O11 <-> D-Glucosyl-D-mannose: C12H22O11  (CCO-CYTOSOL)

3203. N-ACYLGLUCOSAMINE-2-EPIMERASE-RXN
   N-acyl-D-glucosamine: C7H12NO6R <-> N-acyl-D-mannosamine: C7H12NO6R  (CCO-CYTOSOL)

3204. UDPglucosamine 4-epimerase (UDP-GLUCOSAMINE-EPIMERASE-RXN)
   UDP-D-glucosamine: C15H24N3O16P2 <-> UDP-D-galactosamine: C15H24N3O16P2  (CCO-CYTOSOL)

3205. 16-HYDROXYSTEROID-EPIMERASE-RXN (_16-HYDROXYSTEROID-EPIMERASE-RXN)
   16-alpha-hydroxysteroid: C19H32O2 <-> 16-beta-hydroxysteroid: C19H32O2  (CCO-CYTOSOL)

3206. 5.1.99.4-RXN (_5.1.99.4-RXN)
   a (2S)-2-methylacyl-CoA: C24H39N7O17RP3S <-> a (2R)-2-methylacyl-CoA: C24H39N7O17RP3S  (CCO-CYTOSOL)

3207. 5'-monosubstituted-hydantoin racemase (RXN-9781)
   a D-5-monosubstituted hydantoin: <-> an L-5-monosubstituted hydantoin:  (CCO-CYTOSOL)

3208. 5.2.1.10-RXN (_5.2.1.10-RXN)
   2-chloro-trans-dienelactone: C6H2O4Cl <-> 2-chloro-cis-dienelactone: C6H2O4Cl  (CCO-CYTOSOL)

3209. (E)-2-(2-Furyl)-3-(5-nitro-2-furyl)acrylamide cis-trans-isomerase (FURYLFURAMIDE-ISOMERASE-RXN)
   (E)-2-(2-furyl)-3-(5-nitro-2-furyl)acrylamide: C11H8N2O5 <-> (Z)-2-(2-furyl)-3-(5-nitro-2-furyl)acrylamide: C11H8N2O5  (CCO-CYTOSOL)

3210. Peptidylproline cis-trans-isomerase (PEPTIDYLPROLYL-ISOMERASE-RXN)
   peptidylproline (omega = 180): C6H8N2O2R2 <-> peptidylproline (omega = 0): C6H8N2O2R2  (CCO-CYTOSOL)

3211. RXN-11400
   7,9,9'-cis-neurosporene: C40H58 <-> 9'-cis-neurosporene: C40H58  (CCO-CYTOSOL)

3212. RXN-8336
   trans-caffeate: C9H7O4 <-> cis-caffeate: C9H7O4  (CCO-CYTOSOL)

3213. 11-Deoxycorticosterone ketol-isomerase (CORTICOSTEROID-SIDE-CHAIN-ISOMERASE-RXN)
   11-deoxycorticosterone: C21H30O3 <-> 20-hydroxy-3-oxopregn-4-en-21-al: C21H30O3  (CCO-CYTOSOL)

3214. 5.3.3.13-RXN (_5.3.3.13-RXN)
   eicosapentaenoate: C20H29O2 <-> (5Z,7E,9E,14Z,17Z) eicosapentaenoate: C20H29O2  (CCO-CYTOSOL)

3215. 5.3.3.14-RXN (_5.3.3.14-RXN)
   a trans-delta2-decenoyl-[acp]: C10H17Oa holo-[acp] <-> a cis-delta3-decenoyl-[acp]: C10H17Oa holo-[acp]  (CCO-CYTOSOL)

3216. isopiperitenone delta-isomerase (ISOPIPERITENONE-DELTA-ISOMERASE-RXN)
   (-)-isopiperitenone: C10H14O <-> piperitenone: C10H14O  (CCO-CYTOSOL)

3217. rxn03138 (PROSTAGLANDIN-A1-DELTA-ISOMERASE-RXN)
   (13E)-(15S)-15-hydroxy-9-oxoprosta-10,13-dienoate: C20H31O4 <-> (13E)-(15S)-15-hydroxy-9-oxoprosta-11,13-dienoate: C20H31O4  (CCO-CYTOSOL)

3218. RXN-4283
   24(25)-dihydrocycloartenol: C29H50O <-> 4alpha,14alpha-dimethyl-cholesta-8-enol: C29H50O  (CCO-CYTOSOL)

3219. 5.3.4.1-RXN (_5.3.4.1-RXN)
   a protein with incorrect disulfide bonds: <-> a protein with correct disulfide bonds:  (CCO-CYTOSOL)

3220. SOI (STYRENE-OXIDE-ISOMERASE-RXN)
   styrene oxide: C8H8O <-> phenylacetaldehyde: C8H8O  (CCO-CYTOSOL)

3221. 5.4.2.10-RXN (_5.4.2.10-RXN)
   D-glucosamine 1-phosphate: C6H13NO8P <-> D-glucosamine-6-phosphate: C6H13NO8P  (CCO-CYTOSOL)

3222. 5.4.4.3-RXN (_5.4.4.3-RXN)
   3-hydroxyaminophenol: C6H7NO2 <-> aminohydroquinone: C6H7NO2  (CCO-CYTOSOL)

3223. 2-ACETOLACTATE-MUTASE-RXN (_2-ACETOLACTATE-MUTASE-RXN)
   (S)-2-acetolactate: C5H7O4 <-> 3-hydroxy-3-methyl-2-oxobutanoate: C5H7O4  (CCO-CYTOSOL)

3224. 2-METHYLENEGLUTARATE-MUTASE-RXN (_2-METHYLENEGLUTARATE-MUTASE-RXN)
   2-methyleneglutarate: C6H6O4 <-> (R)-3-methylitaconate: C6H6O4  (CCO-CYTOSOL)

3225. 5.4.99.14-RXN (_5.4.99.14-RXN)
   4-methylmuconolactone: C7H7O4 <-> 3-methylmuconolactone: C7H7O4  (CCO-CYTOSOL)

3226. 5.4.99.17-RXN (_5.4.99.17-RXN)
   squalene: C30H50 <-> hop-22(29)-ene: C30H50  (CCO-CYTOSOL)

3227. 5.4.99.18-RXN (_5.4.99.18-RXN)
   5-carboxyamino-1-(5-phospho-D-ribosyl)imidazole: C9H11N3O9P <-> 5-amino-1-(5-phospho-D-ribosyl)imidazole-4-carboxylate: C9H11N3O9P  (CCO-CYTOSOL)

3228. RXN-11055
   2-aceto-2-hydroxy-butanoate: C6H9O4 <-> 2-keto-3-hydroxy-3-methylvalerate: C6H9O4  (CCO-CYTOSOL)

3229. Os03g0599800 protein (RXN-11552)
   UDP-beta-L-arabinofuranose: C14H20N2O16P2 <-> UDP-beta-L-arabinopyranose: C14H20N2O16P2  (CCO-CYTOSOL)

3230. RXN0-5218
   rRNA: <-> rRNA containing pseudouridine:  (CCO-CYTOSOL)

3231. PSUI (TRNA-PSEUDOURIDINE-SYNTHASE-I-RXN)
   tRNA uridine: C9H10N2O12a tRNA2P2 <-> tRNA pseudouridine: C9H10N2O12a tRNA2P2  (CCO-CYTOSOL)

3232. rxn04769 (RXN-8040)
   neurosporene: C40H58 <-> alpha-zeacarotene: C40H58  (CCO-CYTOSOL)

3233. Benzyl-thiocyanate isomerase (THIOCYANATE-ISOMERASE-RXN)
   benzylisothiocyanate: C8H7NS <-> benzyl thiocyanate: C8H7NS  (CCO-CYTOSOL)

3234. RXN-8210
   a sulfur-binding protein: + S0: S <-> a protein-perthiol: HProteinS  (CCO-CYTOSOL)

3235. RXN-9790
   a ThiS-ThiI acyl-disulfide: + a ThiF protein: <-> a ThiS-ThiF acyl-disulfide: COa ThiS sulfur-carrier proteinS + a ThiI sulfur-carrier protein:  (CCO-CYTOSOL)

3236. RXN0-2606
   an unstable RecA filament-DNA complex: <-> a stabilized RecA filament-DNA complex:  (CCO-CYTOSOL)

3237. RXN0-2661
   DNA with G-A mismatch: <-> DNA with removed adenine mismatch leaving an AP site:  (CCO-CYTOSOL)

3238. DISULFOXRED-RXN
   a protein with reduced sulfide groups: <-> a protein with oxidized disulfide bonds:  (CCO-CYTOSOL)

3239. EICOMP-RXN
   an inactive lactyl-CoA dehydratase: <-> a lactyl-CoA dehydratase:  (CCO-CYTOSOL)

3240. RXN-8273
   indole-3-acetaldoxime: C10H10N2O <-> unknown:  (CCO-CYTOSOL)

3241. RXN-10621
   chorismate: C10H8O6 + inosine: C10H12N4O5 + unknown: <-> futalosine: C19H17N4O7  (CCO-CYTOSOL)

3242. RXN0-2281
   selenophosphate: HO3PSe + tRNA containing 5-methylaminomethyl-2-thiouridylate: <-> unknown: + tRNA containing 5-methylaminomethyl-2-selenouridine: C6H8N3OR1Se  (CCO-CYTOSOL)

3243. RXN1F-18
   unknown: <-> indole-3-carboxaldehyde: C9H7NO  (CCO-CYTOSOL)

3244. 2-amino-4-hydroxypteridine:oxygen oxidoreductase (7-hydroxylating) (PTERIDINE-OXIDASE-RXN)
   oxygen: O2 + 2-amino-4-hydroxypteridine: C6H5N5O <-> unknown: + 2-amino-4,7-dihydroxypteridine: C6H5N5O2  (CCO-CYTOSOL)

3245. RXN-8349
   stearidonate: C18H27O2 <-> eicosatetraenoate: C20H31O2  (CCO-CYTOSOL)

3246. inositol tetraphosphate phosphomutase (RXN-10956)
   D-myo-inositol (1,3,4,6)-tetrakisphosphate: C6H8O18P4 <-> D-myo-inositol (1,3,4,5)-tetrakisphosphate: C6H8O18P4  (CCO-CYTOSOL)

3247. RXN-9147
   valienone-7-phosphate: C7H9O8P + validone-7-phosphate: C7H11O8P <-> validoxylamine A: C14H25NO8  (CCO-CYTOSOL)

3248. RXN-9313
   t-anethole: C10H12O <-> isoeugenol: C10H12O2  (CCO-CYTOSOL)

3249. [protein]-L-tryptophan:oxygen 2,3-oxidoreductase (decyclizing) (PEPTIDE-TRYPTOPHAN-23-DIOXYGENASE-RXN)
   a protein L-tryptophan: C12H11N3O2Protein2 + oxygen: O2 <-> a protein formylkynurenine: C12H11N3O4Protein2  (CCO-CYTOSOL)

3250. 9-cis-epoxycarotenoid 11,12-dioxygenase (RXN-7973)
   a 9-cis-epoxycarotenoid: C29H39O2R + oxygen: O2 <-> xanthoxin: C15H22O3 + a 12'-apo-carotenal: C14H17OR  (CCO-CYTOSOL)

3251. D-tryptophan:oxygen 2,3-oxidoreductase (decyclizing) (RXN-8664)
   D-tryptophan: C11H12N2O2 + oxygen: O2 <-> N-formyl-D-kynurenine: C11H12N2O4  (CCO-CYTOSOL)

3252. 1.13.12.12-RXN (_1.13.12.12-RXN)
   8'-apo-beta-carotenol: C30H42O + oxygen: O2 <-> 14'-apo-beta-carotenal: C22H30O + 7-hydroxy-6-methylhepta-3,5-dienal: C8H12O2  (CCO-CYTOSOL)

3253. (-)-menthone,NADPH:oxygen oxidoreductase (RXN-9955)
   a 3-isopropenyl-4-hydroxy-hexano-6-lactone: C10H16O3 <-> a 3-isopropenyl-6-oxoheptanoate: C10H16O3  (CCO-CYTOSOL)

3254. BETA-CAROTENE-1515-DIOXYGENASE-RXN
   beta-carotene: C40H56 + oxygen: O2 <-> 2 retinal: C20H28O  (CCO-CYTOSOL)

3255. RETINAL-ISOMERASE-RXN
   retinal: C20H28O <-> 11-cis-Retinal: C20H28O  (CCO-CYTOSOL)

3256. RXN-7891
   9-cis-violaxanthin: C40H56O4 + oxygen: O2 <-> 5,6-epoxy-3-hydroxy-9-apo-beta-caroten-9-one: C13H20O3 + 5,6-epoxy-3-hydroxy-12'-apo-beta-caroten-12'-al: C27H36O3  (CCO-CYTOSOL)

3257. RXN-7892
   5,6-epoxy-3-hydroxy-12'-apo-beta-caroten-12'-al: C27H36O3 + oxygen: O2 <-> 5,6-epoxy-3-hydroxy-9-apo-beta-caroten-9-one: C13H20O3 + 4,9-dimethyldodeca-2,4,6,8,10-pentaene-1,12-dial: C14H16O2  (CCO-CYTOSOL)

3258. RXN-7895
   3,5-dihydroxy-6,7-didehydro-12'-apo-beta-caroten-12'-al: C27H36O3 + oxygen: O2 <-> grasshopper ketone: C13H20O3 + 4,9-dimethyldodeca-2,4,6,8,10-pentaene-1,12-dial: C14H16O2  (CCO-CYTOSOL)

3259. RXN-7893
   9'-cis-neoxanthin: C40H56O4 + oxygen: O2 <-> grasshopper ketone: C13H20O3 + 5,6-epoxy-3-hydroxy-12'-apo-beta-caroten-12'-al: C27H36O3  (CCO-CYTOSOL)

3260. RXN-7894
   9'-cis-neoxanthin: C40H56O4 + oxygen: O2 <-> 5,6-epoxy-3-hydroxy-9-apo-beta-caroten-9-one: C13H20O3 + 3,5-dihydroxy-6,7-didehydro-12'-apo-beta-caroten-12'-al: C27H36O3  (CCO-CYTOSOL)

3261. RXN-7897
   beta-apo-8'-carotenal: C30H40O + oxygen: O2 <-> beta-ionone: C13H20O + 4,9,13-trimethyltetradeca-2,4,6,8,10,12-hexaene-1,14-dial: C17H20O2  (CCO-CYTOSOL)

3262. 2.3.1.56-RXN (_2.3.1.56-RXN)
   N-hydroxy-4-acetylaminobiphenyl: C14H13NO2 + N-hydroxy-4-aminobiphenyl: C12H11NO <-> N-hydroxy-4-aminobiphenyl: C12H11NO + N-acetoxy-4-aminobiphenyl: C14H13NO2  (CCO-CYTOSOL)

3263. 2.4.1.243-RXN (_2.4.1.243-RXN)
   [1-beta-D-fructofuranosyl-(2->1)-](n)alpha-D-glucopyranoside: + [1-beta-D-fructofuranosyl-(2->1)-](n)alpha-D-glucopyranoside: <-> [1-beta-D-fructofuranosyl-(2->1)-](n)alpha-D-glucopyranoside: + [1-beta-D-fructofuranosyl-(2->1)-](n) beta-D-fructofuranosyl-(2->6)-alpha-D-glucopyranoside:  (CCO-CYTOSOL)

3264. ALDOSE-BETA-FRUCTOSYLTRANSFERASE-RXN
   a D-aldose: CHOR + alpha-D-aldosylbeta-D-fructoside: C12H22O11 <-> alpha-D-aldosylbeta-D-fructoside: C12H22O11 + a D-aldose: CHOR  (CCO-CYTOSOL)

3265. 3.2.1.165-RXN (_3.2.1.165-RXN)
   chitosan: C18H35N3O13 <-> D-glucosamine: C6H13NO5 + chitosan: C18H35N3O13  (CCO-CYTOSOL)

3266. 3.4.11.2-RXN (_3.4.11.2-RXN)
   a polypeptide: <-> 2 a polypeptide:  (CCO-CYTOSOL)

3267. 3.4.11.2-RXN (RXN0-5195)
   a polypeptide: <-> 2 a polypeptide:  (CCO-CYTOSOL)

3268. 3.4.11.2-RXN (RXN0-3182)
   a polypeptide: <-> 2 a polypeptide:  (CCO-PERI-BAC)

3269. (1R,2S)-1-Hydroxypropane-1,2,3-tricarboxylate 1-epimerase (ISOCITRATE-EPIMERASE-RXN)
   D-threo-isocitrate: C6H5O7 <-> allocitrate: C6H5O7  (CCO-CYTOSOL)

3270. PGLYCEROLTRANSII-RXN
   an MDO-6-(glycerophospho)-D-glucose: C15H28O16R1P + an MDO-O-glucose: C12H21O11R <-> an MDO-O-glucose: C12H21O11R + an MDO-6-(glycerophospho)-D-glucose: C15H28O16R1P  (CCO-CYTOSOL)